# Cardiolipin Biosynthesis CL(15:0/19:0/19:0/i-21:0) (SMP0222038)

Organism: Homo sapiens
Category: Metabolite Pathway / Metabolic

## Summary
Cardiolipin (CL) is an important component of the inner mitochondrial membrane where it constitutes about 20% of the total lipid composition. It is essential for the optimal function of numerous enzymes that are involved in mitochondrial energy metabolism (Wikipedia). Cardiolipin biosynthesis occurs mainly in the mitochondria, but there also exists an alternative synthesis route for CDP-diacylglycerol that takes place in the endoplasmic reticulum. This second route may supplement this pathway. All membrane-localized enzymes are coloured dark green in the image. First, dihydroxyacetone phosphate (or glycerone phosphate) from glycolysis is used by the cytosolic enzyme glycerol-3-phosphate dehydrogenase [NAD(+)] to synthesize sn-glycerol 3-phosphate. Second, the mitochondrial outer membrane enzyme glycerol-3-phosphate acyltransferase esterifies an acyl-group to the sn-1 position of sn-glycerol 3-phosphate to form 1-acyl-sn-glycerol 3-phosphate (lysophosphatidic acid or LPA). Third, the enzyme 1-acyl-sn-glycerol-3-phosphate acyltransferase converts LPA into phosphatidic acid (PA or 1,2-diacyl-sn-glycerol 3-phosphate) by esterifying an acyl-group to the sn-2 position of the glycerol backbone. PA is then transferred to the inner mitochondrial membrane to continue cardiolipin synthesis. Fourth, magnesium-dependent phosphatidate cytidylyltransferase catalyzes the conversion of PA into CDP-diacylglycerol. Fifth, CDP-diacylglycerol--glycerol-3-phosphate 3-phosphatidyltransferase synthesizes phosphatidylglycerophosphate (PGP). Sixth, phosphatidylglycerophosphatase and protein-tyrosine phosphatase dephosphorylates PGP to form phosphatidylglycerol (PG). Last, cardiolipin synthase catalyzes the synthesis of cardiolipin by transferring a phosphatidyl group from a second CDP-diacylglycerol to PG. It requires a divalent metal cation cofactor.

## Reactions among these elements
1. Dihydroxyacetone phosphate + NADH => Glycerol 3-phosphate + NAD; catalyst: Glycerol-3-phosphate dehydrogenase [NAD(+)], cytoplasmic (GPD1)
2. CDP-DG(15:0/15:0) + Glycerol 3-phosphate => PGP(15:0/15:0) + Cytidine monophosphate; catalyst: CDP-diacylglycerol--glycerol-3-phosphate 3-phosphatidyltransferase, mitochondrial

## Proteins
Glycerol-3-phosphate dehydrogenase [NAD(+)], cytoplasmic (GPD1, P21695); 1-Acyl-sn-glycerol-3-phosphate acyltransferase epsilon (AGPAT5, Q9NUQ2); Phosphatidate cytidylyltransferase 2 (CDS2, O95674); CDP-diacylglycerol--glycerol-3-phosphate 3-phosphatidyltransferase, mitochondrial (PGS1, Q32NB8); Phosphatidylglycerophosphatase and protein-tyrosine phosphatase 1 (PTPMT1, Q8WUK0); Cardiolipin synthase (CRLS1, Q9UJA2); Glycerol-3-phosphate acyltransferase

## Genes in the diagram
GPAM

## Metabolites
CDP-DG(15:0/15:0); Coenzyme A; Cytidine monophosphate; Cytidine triphosphate; Dihydroxyacetone phosphate; Glycerol 3-phosphate; Hydrogen Ion; LysoPA(15:0/0:0); NAD; NADH; Oleoyl-CoA; PA(15:0/15:0); PG(16:0/16:0); PGP(15:0/15:0); Phosphate; Pyrophosphate; Tetradecanoyl-CoA ; Water

## References
PMID 16678169, PMID 21173190, PMID 22409430, PMID 16460752, PMID 24549054, PMID 7772607, PMID 14702039, PMID 17974005